Methionine Biosynthesis in Deinococcus radiodurans R1 = ATCC 13939 = DSM 20539
Subsystem of Deinococcus radiodurans R1 SEED model (ModelSEED/ProjectNotebooks), a genome-scale metabolic model of Deinococcus radiodurans R1 = ATCC 13939 = DSM 20539. It holds 12 reactions and 11 genes.

- NADP + L-Homoserine <=> NADPH + H+ + L-Aspartate4-semialdehyde in the cytosol. L-Homoserine:NADP+ oxidoreductase (EC 1.1.1.3), encoded by peg.1461.
- H2S + O-Acetyl-L-serine => Acetate + H+ + L-Cysteine in the cytosol. O3-Acetyl-L-serine acetate-lyase (adding hydrogen sulfide) (EC 2.5.1.47), encoded by peg.972.
- H2S2O3 + O-Acetyl-L-homoserine + trdrd <=> Acetate + Sulfite + Homocysteine + trdox in the cytosol. O-Acetyl-L-homoserine acetate-lyase (adding methanethiol) (EC 2.5.1.49), encoded by (peg.1056) or (peg.2368).
- H2S2O3 + O-Acetyl-L-serine + trdrd <=> Acetate + Sulfite + L-Cysteine + trdox in the cytosol. cysteine synthase (Thiosulfate) (EC 4.2.99.8), encoded by peg.972.
- Homocysteine + 5-Methyltetrahydrofolate <=> L-Methionine + Tetrahydrofolate in the cytosol. 5-Methyltetrahydrofolate:L-homocysteine S-methyltransferase (EC 2.1.1.13), encoded by peg.1149.
- H2O + ATP + L-Methionine => Phosphate + PPi + S-Adenosyl-L-methionine in the cytosol. ATP:L-methione S-adenosyltransferase (EC 2.5.1.6), encoded by peg.822.
- S-Ribosylhomocysteine <=> Homocysteine + 4-5-dihydroxy-2-3-pentanedione in the cytosol. S-(5-deoxy-D-ribos-5-yl)-L-homocysteine homocysteine-lyase (EC 4.4.1.21), encoded by peg.2567.
- H2S + O-Succinyl-L-homoserine <=> Succinate + H+ + Homocysteine in the cytosol. O-Succinyl-L-homoserine succinate-lyase (adding cysteine) (EC 2.5.1.48), encoded by (peg.1056) or (peg.2368).
- ATP + L-Homoserine <=> ADP + O-Phospho-L-homoserine in the cytosol. ATP:L-homoserine O-phosphotransferase (EC 2.7.1.39), encoded by (peg.2570) or (peg.576).
- H2O + S-Adenosyl-homocysteine <=> Adenine + S-Ribosylhomocysteine in the cytosol. S-Adenosyl-L-homocysteine homocysteinylribohydrolase (EC 3.2.2.9), encoded by peg.1633.
- Acetyl-CoA + L-Homoserine => CoA + O-Acetyl-L-homoserine in the cytosol. Acetyl-CoA:L-homoserine O-acetyltransferase (EC 2.3.1.31), encoded by peg.1055.
- H2S + O-Acetyl-L-homoserine => Acetate + H+ + Homocysteine in the cytosol. O-Acetyl-L-homoserine acetate-lyase (adding methanethiol) (EC 2.5.1.49), encoded by (peg.1056) or (peg.2368).

Genes: peg.1056, peg.2368, peg.1149, peg.1461, peg.972, peg.2570, peg.576, peg.1633, peg.2567, peg.1055, peg.822